Rectum.out.p_ctg.gfa.seq.fa.len.linear.fa.bin.1282 (ParkinsonLab/ChickenGIT_modeling): glycolysis II (from fructose 6-phosphate)
Organism: an organism or community that the file does not name
17 reactions and 6 genes.
The model file names no subsystems; reactions are grouped by the subsystem or pathway that their identifiers have in BiGG, VMH, KEGG or MetaCyc, so a group may be only a fragment of its pathway.

- 2-Phospho-D-glycerate ⇌ H2O + Phosphoenolpyruvate in the cytosol. 2-phospho-D-glycerate hydro-lyase (phosphoenolpyruvate-forming) (EC 4.2.1.11), encoded by Rectum_out_p_ctg_gfa_seq_fa_len_linear_f_967890_969125.
- ADP + H+ + Phosphoenolpyruvate → ATP + Pyruvate in the cytosol. ATP:pyruvate 2-O-phosphotransferase (EC 2.7.1.40), encoded by Rectum_out_p_ctg_gfa_seq_fa_len_linear_f_121427_122818.
- H+ + Phosphoenolpyruvate + GDP → Pyruvate + GTP in the cytosol. GTP:pyruvate 2-O-phosphotransferase (EC 2.7.1.40), encoded by Rectum_out_p_ctg_gfa_seq_fa_len_linear_f_121427_122818.
- H+ + Phosphoenolpyruvate + CDP → Pyruvate + CTP in the cytosol. CTP:pyruvate 2-O-phosphotransferase (EC 2.7.1.40), encoded by Rectum_out_p_ctg_gfa_seq_fa_len_linear_f_121427_122818.
- H+ + UDP + Phosphoenolpyruvate → Pyruvate + UTP in the cytosol. UTP:pyruvate 2-O-phosphotransferase (EC 2.7.1.40), encoded by Rectum_out_p_ctg_gfa_seq_fa_len_linear_f_121427_122818.
- H+ + Phosphoenolpyruvate + IDP → Pyruvate + ITP in the cytosol. ITP:pyruvate 2-O-phosphotransferase (EC 2.7.1.40), encoded by Rectum_out_p_ctg_gfa_seq_fa_len_linear_f_121427_122818.
- H+ + Phosphoenolpyruvate + dADP → Pyruvate + dATP in the cytosol. dATP:pyruvate 2-O-phosphotransferase (EC 2.7.1.40), encoded by Rectum_out_p_ctg_gfa_seq_fa_len_linear_f_121427_122818.
- H+ + Phosphoenolpyruvate + dGDP → Pyruvate + dGTP in the cytosol. dGTP:pyruvate 2-O-phosphotransferase (EC 2.7.1.40), encoded by Rectum_out_p_ctg_gfa_seq_fa_len_linear_f_121427_122818.
- H+ + Phosphoenolpyruvate + NDP → Pyruvate + NTP in the cytosol. NTP:pyruvate O2-phosphotransferase (EC 2.7.1.40), encoded by Rectum_out_p_ctg_gfa_seq_fa_len_linear_f_121427_122818.
- D-fructose-1,6-bisphosphate ⇌ Glyceraldehyde3-phosphate + Glycerone-phosphate in the cytosol. D-fructose-1,6-bisphosphate D-glyceraldehyde-3-phosphate-lyase (glycerone-phosphate-forming) (EC 4.1.2.13, 4.1.2.7), encoded by Rectum_out_p_ctg_gfa_seq_fa_len_linear_f_958732_959550.
- Sedoheptulose 1,7-bisphosphate ⇌ Glycerone-phosphate + D-Erythrose4-phosphate in the cytosol. Sedoheptulose 1,7-bisphosphate D-glyceraldehyde-3-phosphate-lyase (EC 4.1.2.13, 4.1.2.7), encoded by Rectum_out_p_ctg_gfa_seq_fa_len_linear_f_958732_959550.
- D-fructose-1-phosphate ⇌ Glycerone-phosphate + D-Glyceraldehyde in the cytosol. D-Fructose 1-phosphate D-glyceraldehyde-3-phosphate-lyase (EC 4.1.2.13, 4.1.2.7), encoded by Rectum_out_p_ctg_gfa_seq_fa_len_linear_f_958732_959550.
- 1,6-di-O-phosphonato-beta-D-fructofuranose ⇌ Glyceraldehyde3-phosphate + Glycerone-phosphate in the cytosol. beta-D-fructose-1,6-bisphosphate D-glyceraldehyde-3-phosphate-lyase (glycerone-phosphate-forming) (EC 4.1.2.13, 4.1.2.7), encoded by Rectum_out_p_ctg_gfa_seq_fa_len_linear_f_958732_959550.
- Phosphate + NAD + Glyceraldehyde3-phosphate ⇌ H+ + NADH + 1,3-Bisphospho-D-glycerate in the cytosol. D-Glyceraldehyde-3-phosphate:NAD+ oxidoreductase(phosphorylating) (EC 1.2.1.12), encoded by Rectum_out_p_ctg_gfa_seq_fa_len_linear_f_818616_817624.
- ATP + 3-Phosphoglycerate ⇌ ADP + 1,3-Bisphospho-D-glycerate in the cytosol. ATP:3-phospho-D-glycerate 1-phosphotransferase (EC 2.7.2.3), encoded by Rectum_out_p_ctg_gfa_seq_fa_len_linear_f_815806_814628.
- 2-Phospho-D-glycerate ⇌ 3-Phosphoglycerate in the cytosol. 2-Phospho-D-glycerate 2,3-phosphomutase (EC 5.4.2.12), encoded by Rectum_out_p_ctg_gfa_seq_fa_len_linear_f_1062871_1064373.
- 3-Phospho-D-erythronate ⇌ H2O + Phosphoenol-4-deoxy-3-tetrulosonate in the cytosol. 3-Phospho-D-erythronate hydro-lyase (EC 4.2.1.11), encoded by Rectum_out_p_ctg_gfa_seq_fa_len_linear_f_967890_969125.

Genes: Rectum_out_p_ctg_gfa_seq_fa_len_linear_f_121427_122818, Rectum_out_p_ctg_gfa_seq_fa_len_linear_f_967890_969125, Rectum_out_p_ctg_gfa_seq_fa_len_linear_f_818616_817624, Rectum_out_p_ctg_gfa_seq_fa_len_linear_f_958732_959550, Rectum_out_p_ctg_gfa_seq_fa_len_linear_f_815806_814628, Rectum_out_p_ctg_gfa_seq_fa_len_linear_f_1062871_1064373